Metabolic pathways - Kordia sp. SMS9 (part 5 of 7)
KEGG pathway kos01100
Organism: Kordia sp. SMS9 (Prokaryotes > Bacteria > Bacteroidota > Kordia)
Derived from the reference map by orthology, which does not show that the pathway is active here.

Further reactions
* 2-Hydroxymuconate semialdehyde <=> 2-Hydroxymuconate. 2-Hydroxymuconate semialdehyde + NAD+ + H2O <=> 2-Hydroxymuconate + NADH + H+ (R02762, EC 1.2.1.85). Catalysed by aminomuconate-semialdehyde/2-hydroxymuconate-6-semialdehyde dehydrogenase: amnC.
* 2-Hydroxy-5-methyl-cis,cis-muconic semialdehyde <=> 2-Hydroxy-5-methyl-cis,cis-muconate. 2-Hydroxy-5-methyl-cis,cis-muconic semialdehyde + NAD+ + H2O <=> 2-Hydroxy-5-methyl-cis,cis-muconate + NADH + H+ (R05353, EC 1.2.1.85). Catalysed by aminomuconate-semialdehyde/2-hydroxymuconate-6-semialdehyde dehydrogenase: amnC.
* 3-Oxo-OPC8-CoA <=> OPC6-CoA. OPC6-CoA + Acetyl-CoA <=> CoA + 3-Oxo-OPC8-CoA (R07891, EC 2.3.1.16). Catalysed by acetyl-CoA acyltransferase: fadA.
* 3-Oxo-OPC6-CoA <=> OPC4-CoA. OPC4-CoA + Acetyl-CoA <=> CoA + 3-Oxo-OPC6-CoA (R07895, EC 2.3.1.16). Catalysed by acetyl-CoA acyltransferase: fadA.
* 3-Oxo-OPC4-CoA <=> (+)-7-Isojasmonic acid CoA. (+)-7-Isojasmonic acid CoA + Acetyl-CoA <=> CoA + 3-Oxo-OPC4-CoA (R07899, EC 2.3.1.16). Catalysed by acetyl-CoA acyltransferase: fadA.
* (2S)-Ethylmalonyl-CoA <=> (2R)-Ethylmalonyl-CoA (R09979, EC 5.1.99.1). Catalysed by methylmalonyl-CoA/ethylmalonyl-CoA epimerase: KORDIASMS9_01091.
* 2-Oxoglutarate <=> L-Glutamate. L-Glutamate + NADP+ + H2O <=> 2-Oxoglutarate + Ammonia + NADPH + H+ (R00248, EC 1.4.1.13, 1.4.1.4). Catalysed by glutamate dehydrogenase (NADP+): gdhA (KORDIASMS9_00890); glutamate synthase (NADPH) large chain: gltB (KORDIASMS9_00908); glutamate synthase (NADPH) small chain: gltB (KORDIASMS9_00907).
* D-Erythrose 4-phosphate + Glycerone phosphate <=> Sedoheptulose 1,7-bisphosphate. Sedoheptulose 1,7-bisphosphate <=> Glycerone phosphate + D-Erythrose 4-phosphate (R01829, EC 4.1.2.13). Catalysed by fructose-bisphosphate aldolase, class II: fbaA.
* Glutaryl-CoA <=> Crotonoyl-CoA. Glutaryl-CoA + Electron-transferring flavoprotein <=> Crotonoyl-CoA + Reduced electron-transferring flavoprotein + CO2 (R02488, EC 1.3.8.6). Catalysed by glutaryl-CoA dehydrogenase: carC (KORDIASMS9_01858).
* L-2-Aminoadipate 6-semialdehyde <=> L-2-Aminoadipate (R13037). Catalysed by L-aminoadipate-semialdehyde dehydrogenase: Vejahgd (KORDIASMS9_00960).
* alpha-D-Glucose 6-phosphate <=> beta-D-Glucose 6-phosphate (R02739, EC 5.3.1.9). Catalysed by glucose-6-phosphate isomerase: pgi.
* Uridine <=> alpha-D-Ribose 1-phosphate. Uridine + Orthophosphate <=> Uracil + alpha-D-Ribose 1-phosphate (R01876, EC 2.4.2.3). Catalysed by uridine phosphorylase: udp (KORDIASMS9_03565).
* Thiamin monophosphate <=> Thiamin diphosphate. ATP + Thiamin monophosphate <=> ADP + Thiamin diphosphate (R00617, EC 2.7.4.16). Catalysed by thiamine-monophosphate kinase: thiL (KORDIASMS9_01534).
* 2-Methoxy-6-all-trans-polyprenyl-1,4-benzoquinol <=> 5-Methoxy-2-methyl-3-(all-trans-polyprenyl)benzene-1,4-diol. S-Adenosyl-L-methionine + 2-Methoxy-6-all-trans-polyprenyl-1,4-benzoquinol <=> S-Adenosyl-L-homocysteine + 5-Methoxy-2-methyl-3-(all-trans-polyprenyl)benzene-1,4-diol (R09737, EC 2.1.1.201). Catalysed by demethylmenaquinone methyltransferase / 2-methoxy-6-polyprenyl-1,4-benzoquinol methylase: menG.
* Cob(II)yrinate a,c diamide <=> Adenosyl cobyrinate a,c diamide. 2 ATP + 2 Cob(II)yrinate a,c diamide + [Reduced NADPH---hemoprotein reductase] <=> 2 Triphosphate + 2 Adenosyl cobyrinate a,c diamide + [Oxidized NADPH---hemoprotein reductase] (R12184, EC 2.5.1.17). Catalysed by cob(I)alamin adenosyltransferase: yvqK (KORDIASMS9_03623).
* Coproporphyrin III <=> Fe-coproporphyrin III. Fe-coproporphyrin III + 2 H+ <=> Coproporphyrin III + Fe2+ (R11329, EC 4.99.1.9). Catalysed by protoporphyrin/coproporphyrin ferrochelatase: hemH.
* Glycine <=> Iminoglycine. Glycine + Oxygen <=> Iminoglycine + Hydrogen peroxide (R07463, EC 1.4.3.19). Catalysed by glycine oxidase: KORDIASMS9_00429.
* D-Glyceraldehyde 3-phosphate + Pyruvate <=> 1-Deoxy-D-xylulose 5-phosphate. Pyruvate + D-Glyceraldehyde 3-phosphate <=> 1-Deoxy-D-xylulose 5-phosphate + CO2 (R05636, EC 2.2.1.7). Catalysed by 1-deoxy-D-xylulose-5-phosphate synthase: dxs (KORDIASMS9_01387).
* Oxaloacetate <=> L-Aspartate. L-Aspartate + 2-Oxoglutarate <=> Oxaloacetate + L-Glutamate (R00355, EC 2.6.1.1). Catalysed by aspartate aminotransferase: KORDIASMS9_02139, aspC.
* Coenzyme M 7-mercaptoheptanoylthreonine-phosphate heterodisulfide <=> Coenzyme B + Coenzyme M. Coenzyme M 7-mercaptoheptanoylthreonine-phosphate heterodisulfide + Dihydromethanophenazine <=> Coenzyme B + Coenzyme M + Methanophenazine (R04540, EC 1.8.98.1). Catalysed by heterodisulfide reductase subunit D: KORDIASMS9_03723.
* Anthraniloyl-CoA <=> 2-Methylquinolin-4-ol. Anthraniloyl-CoA + 2 Malonyl-CoA <=> 2-Methylquinolin-4-ol + 3 CO2 + 3 CoA (R12049, EC 2.3.1.-). Catalysed by acyl carrier protein: acpP (KORDIASMS9_00994).
* Indoleglycerol phosphate <=> Indole. Indoleglycerol phosphate <=> Indole + D-Glyceraldehyde 3-phosphate (R02340, EC 4.2.1.20). Catalysed by tryptophan synthase alpha chain: trpA; tryptophan synthase beta chain: trpB.
* Acetate <=> Acetyl-CoA. ATP + Acetate + CoA <=> AMP + Diphosphate + Acetyl-CoA (R00235, EC 6.2.1.1). Catalysed by acetyl-CoA synthetase: acsA (KORDIASMS9_02074).
* 5,10-Methylenetetrahydrofolate <=> 5-Methyltetrahydrofolate. 5-Methyltetrahydrofolate + NAD+ <=> 5,10-Methylenetetrahydrofolate + NADH + H+ (R07168, EC 1.5.1.54). Catalysed by methylenetetrahydrofolate reductase (NADH): metF (KORDIASMS9_00260).
* 2-Oxo-3-hydroxy-4-phosphobutanoate <=> O-Phospho-4-hydroxy-L-threonine. O-Phospho-4-hydroxy-L-threonine + 2-Oxoglutarate <=> 2-Oxo-3-hydroxy-4-phosphobutanoate + L-Glutamate (R05085, EC 2.6.1.52). Catalysed by phosphoserine aminotransferase: serC.
* 3-Amino-2-oxopropyl phosphate <=> Pyridoxine phosphate. 3-Amino-2-oxopropyl phosphate + 1-Deoxy-D-xylulose 5-phosphate <=> Pyridoxine phosphate + Orthophosphate + 2 H2O (R05838, EC 2.6.99.2). Catalysed by pyridoxine 5-phosphate synthase: pdxJ (KORDIASMS9_01770).
* Pyridoxine phosphate <=> Pyridoxal phosphate. Pyridoxine phosphate + Oxygen <=> Hydrogen peroxide + Pyridoxal phosphate (R00278, EC 1.4.3.5). Catalysed by pyridoxamine 5'-phosphate oxidase: pdxH (KORDIASMS9_03649), pdxH (KORDIASMS9_04274).
* D-Glyceraldehyde 3-phosphate <=> 3-Phospho-D-glycerate. D-Glyceraldehyde 3-phosphate + NADP+ + H2O <=> 3-Phospho-D-glycerate + NADPH + H+ (R01058, EC 1.2.1.9). Catalysed by glyceraldehyde-3-phosphate dehydrogenase (NADP+): gapN (KORDIASMS9_00899).
* O-Phospho-L-serine <=> N-[(2S)-2-Amino-2-carboxyethyl]-L-glutamate. O-Phospho-L-serine + L-Glutamate <=> N-[(2S)-2-Amino-2-carboxyethyl]-L-glutamate + Orthophosphate (R11705, EC 2.5.1.140). Catalysed by N-(2-amino-2-carboxyethyl)-L-glutamate synthase: sbnA (KORDIASMS9_04688).
* IMP <=> Inosine. IMP + H2O <=> Inosine + Orthophosphate (R01126, EC 3.1.3.5). Catalysed by 5'-nucleotidase: yfkN, KORDIASMS9_03254; 5'/3'-nucleotidase: surE.
* AMP <=> Adenosine. AMP + H2O <=> Adenosine + Orthophosphate (R00183, EC 3.1.3.5). Catalysed by 5'-nucleotidase: yfkN, KORDIASMS9_03254; 5'/3'-nucleotidase: surE.
* Inosine <=> Hypoxanthine. Inosine + Orthophosphate <=> Hypoxanthine + alpha-D-Ribose 1-phosphate (R01863, EC 2.4.2.1). Catalysed by purine-nucleoside phosphorylase: punA; purine-nucleoside phosphorylase: deoD.
* Thiamin monophosphate <=> Thiamine. Thiamin monophosphate + H2O <=> Thiamine + Orthophosphate (R02135, EC 3.1.3.100). Catalysed by ribosome biogenesis GTPase / thiamine phosphate phosphatase: rsgA (KORDIASMS9_00245).
* 2-trans,6-trans-Farnesal <=> Farnesoic acid. 2-trans,6-trans-Farnesal + NAD+ + H2O <=> Farnesoic acid + NADH + H+ (R08146, EC 1.2.1.3). Catalysed by aldehyde dehydrogenase (NAD+): alkH.
* L-Threonine <=> 2-Oxobutanoate. L-Threonine <=> 2-Oxobutanoate + Ammonia (R00996, EC 4.3.1.19). Catalysed by threonine dehydratase: ilvA (KORDIASMS9_00900).
* (Gal)1 (GlcNAc)2 (S)1 <=> (Gal)1 (GlcNAc)1 (S)1. G13074 + H2O <=> G01391 + N-Acetyl-D-glucosamine (R07809, EC 3.2.1.52). Catalysed by hexosaminidase: exo_I (KORDIASMS9_03208).
* (Gal)1 (GlcNAc)2 (S)2 <=> (Gal)1 (GlcNAc)1 (S)1. G13073 + H2O <=> G01391 + N-Acetyl-D-glucosamine 6-sulfate (R07810, EC 3.2.1.52). Catalysed by hexosaminidase: exo_I.
* L-Cystathionine <=> L-Cysteine. L-Cystathionine + H2O <=> L-Cysteine + Ammonia + 2-Oxobutanoate (R01001, EC 4.4.1.1). Catalysed by cystathionine gamma-lyase: metC (KORDIASMS9_00892).
* 7,8-Dihydroneopterin 3'-triphosphate <=> 6-Pyruvoyltetrahydropterin. 7,8-Dihydroneopterin 3'-triphosphate <=> 6-Pyruvoyltetrahydropterin + Triphosphate (R04286, EC 4.2.3.12). Catalysed by 6-pyruvoyltetrahydropterin/6-carboxytetrahydropterin synthase: KORDIASMS9_01013, queD.
* Ammonia <=> L-Glutamine. ATP + L-Glutamate + Ammonia <=> ADP + Orthophosphate + L-Glutamine (R00253, EC 6.3.1.2). Catalysed by glutamine synthetase: glnA (KORDIASMS9_04502), glnII (KORDIASMS9_04503).
* (2R)-3-Sulfolactate <=> 3-Sulfopyruvate. (2R)-3-Sulfolactate + NAD+ <=> 3-Sulfopyruvate + NADH + H+ (R07136, EC 1.1.1.37). Catalysed by malate dehydrogenase: mdh.
* N-Acetylornithine <=> L-Ornithine. N-Acetylornithine + H2O <=> Acetate + L-Ornithine (R00669, EC 3.5.1.16). Catalysed by acetylornithine deacetylase: argE.
* 3-Dehydrosphinganine <=> Sphinganine. Sphinganine + NADP+ <=> 3-Dehydrosphinganine + NADPH + H+ (R02978, EC 1.1.1.102). Catalysed by 3-dehydrosphinganine reductase: cpnA (KORDIASMS9_03493).
* L-Serine <=> Pyruvate. L-Serine <=> Pyruvate + Ammonia (R00220, EC 4.3.1.17, 4.3.1.19). Catalysed by L-serine dehydratase: sdaA (KORDIASMS9_04161); threonine dehydratase: ilvA.
* 3-Aminopropanal <=> beta-Alanine. 3-Aminopropanal + NAD+ + H2O <=> beta-Alanine + NADH + H+ (R00904, EC 1.2.1.3). Catalysed by aldehyde dehydrogenase (NAD+): alkH.
* 8-Amino-7-(carboxyamino)nonanoate <=> Dethiobiotin. 8-Amino-7-(carboxyamino)nonanoate + ATP <=> Dethiobiotin + ADP + Orthophosphate (R12934, EC 6.3.3.3). Catalysed by dethiobiotin synthetase: bioD1.
* UDP-2-acetamido-2-deoxy-alpha-D-ribo-hex-3-uluronate <=> UDP-2-acetamido-3-amino-2,3-dideoxy-alpha-D-glucuronate. UDP-2-acetamido-2-deoxy-alpha-D-ribo-hex-3-uluronate + L-Glutamate <=> UDP-2-acetamido-3-amino-2,3-dideoxy-alpha-D-glucuronate + 2-Oxoglutarate (R10141, EC 2.6.1.98). Catalysed by UDP-2-acetamido-2-deoxy-ribo-hexuluronate aminotransferase: wbpE (KORDIASMS9_01913).
* L-Arginine <=> Agmatine. L-Arginine <=> Agmatine + CO2 (R00566, EC 4.1.1.19). Catalysed by arginine decarboxylase: speA (KORDIASMS9_02411).
* L-Tyrosine <=> 3,4-Dihydroxy-L-phenylalanine. L-Tyrosine + Oxygen <=> 3,4-Dihydroxy-L-phenylalanine + H2O (R00731, EC 1.14.18.1). Catalysed by tyrosinase: melC2 (KORDIASMS9_02290).
* (S)-Malate <=> Pyruvate + CO2. (S)-Malate + NADP+ <=> Pyruvate + CO2 + NADPH + H+ (R00216, EC 1.1.1.40). Catalysed by malate dehydrogenase (oxaloacetate-decarboxylating)(NADP+): maeB (KORDIASMS9_01723).
* 1-Acyl-sn-glycerol 3-phosphate <=> Phosphatidate. Phosphatidate + CoA <=> 1-Acyl-sn-glycerol 3-phosphate + Acyl-CoA (R02241, EC 2.3.1.51). Catalysed by 1-acyl-sn-glycerol-3-phosphate acyltransferase: plsC (KORDIASMS9_01283), plsC (KORDIASMS9_01357).
* Canthaxanthin <=> Phoenicoxanthin. Canthaxanthin + 2 Reduced ferredoxin + H+ + Oxygen <=> Phoenicoxanthin + 2 Oxidized ferredoxin + H2O (R07568, EC 1.14.15.24). Catalysed by beta-carotene 3-hydroxylase: KORDIASMS9_03093.
* Phoenicoxanthin <=> Astaxanthin. Phoenicoxanthin + 2 Reduced ferredoxin + H+ + Oxygen <=> Astaxanthin + 2 Oxidized ferredoxin + H2O (R07572, EC 1.14.15.24). Catalysed by beta-carotene 3-hydroxylase: KORDIASMS9_03093.
* 1,6-Anhydro-N-acetyl-beta-muramate <=> N-Acetylmuramic acid 6-phosphate. ATP + 1,6-Anhydro-N-acetyl-beta-muramate + H2O <=> ADP + N-Acetylmuramic acid 6-phosphate (R12755, EC 2.7.1.170). Catalysed by anhydro-N-acetylmuramic acid kinase: anmK (KORDIASMS9_00186).
* Prephenate <=> 3-(4-Hydroxyphenyl)pyruvate. Prephenate + NAD+ <=> 3-(4-Hydroxyphenyl)pyruvate + CO2 + NADH + H+ (R01728, EC 1.3.1.12). Catalysed by prephenate dehydrogenase: tyrA (KORDIASMS9_00248).
* alpha-D-Glucose 6-phosphate <=> D-Glucose 1-phosphate. D-Glucose 1-phosphate <=> alpha-D-Glucose 6-phosphate (R00959, EC 5.4.2.2). Catalysed by phosphoglucomutase: pgcA (KORDIASMS9_04083).
* L-Arogenate <=> L-Phenylalanine. L-Arogenate <=> L-Phenylalanine + H2O + CO2 (R00691, EC 4.2.1.51). Catalysed by prephenate dehydratase: pheA.
* L-Glutamate 5-semialdehyde <=> L-Glutamate. L-Glutamate 5-semialdehyde + NADP+ + H2O <=> L-Glutamate + NADPH + H+ (R13148, EC 1.2.1.88). Catalysed by 1-pyrroline-5-carboxylate dehydrogenase: putC (KORDIASMS9_02146).
* gamma-L-Glutamyl-L-cysteine <=> Glutathione. ATP + gamma-L-Glutamyl-L-cysteine + Glycine <=> ADP + Orthophosphate + Glutathione (R00497, EC 6.3.2.3). Catalysed by glutathione synthase: gshB (KORDIASMS9_02414), gshB (KORDIASMS9_03437).
* D-Glucose 1-phosphate <=> D-Glucose 6-phosphate (R08639, EC 5.4.2.2). Catalysed by phosphoglucomutase: pgcA.
* Hexadecanoic acid <=> Palmitoyl-CoA. ATP + Hexadecanoic acid + CoA <=> AMP + Palmitoyl-CoA + Diphosphate (R01280, EC 6.2.1.3). Catalysed by long-chain-fatty-acid---CoA ligase: KORDIASMS9_02795.
* D-Ribose 5-phosphate <=> 5-Phospho-alpha-D-ribose 1-diphosphate. ATP + D-Ribose 5-phosphate <=> AMP + 5-Phospho-alpha-D-ribose 1-diphosphate (R01049, EC 2.7.6.1). Catalysed by ribose-phosphate pyrophosphokinase: prs2 (KORDIASMS9_00947), prs (KORDIASMS9_01609).
* 2-Oxoadipate <=> Glutaryl-CoA. 2-Oxoadipate + CoA + NAD+ <=> Glutaryl-CoA + CO2 + NADH + H+ (R01933, EC 1.2.1.-). Catalysed by dihydrolipoyl dehydrogenase: KORDIASMS9_03088, lpdC; 2-oxoglutarate dehydrogenase E2 component (dihydrolipoamide succinyltransferase): sucB, pdhC, aceF.
* Malonyl-[acyl-carrier protein] + Hexadecanoyl-[acp] <=> 3-Oxostearoyl-[acp]. Hexadecanoyl-[acp] + Malonyl-[acyl-carrier protein] <=> 3-Oxostearoyl-[acp] + Acyl-carrier protein + CO2 (R07762, EC 2.3.1.179). Catalysed by 3-oxoacyl-[acyl-carrier-protein] synthase II: fabF.
* 3-Oxostearoyl-[acp] <=> (3R)-3-Hydroxyoctadecanoyl-[acyl-carrier protein]. 3-Oxostearoyl-[acp] + NADPH + H+ <=> (3R)-3-Hydroxyoctadecanoyl-[acyl-carrier protein] + NADP+ (R07763, EC 1.1.1.100). Catalysed by 3-oxoacyl-[acyl-carrier protein] reductase: KORDIASMS9_00168, bacG, linC, fabG.
* (2E)-Octadecenoyl-[acp] <=> Octadecanoyl-[acyl-carrier protein]. (2E)-Octadecenoyl-[acp] + NADH + H+ <=> Octadecanoyl-[acyl-carrier protein] + NAD+ (R07765, EC 1.3.1.9). Catalysed by enoyl-[acyl-carrier protein] reductase I: fabI; enoyl-[acyl-carrier protein] reductase II: KORDIASMS9_02499.
* Links beta-Carotene and Zeaxanthin. beta-Carotene + 4 Reduced ferredoxin + 2 H+ + 2 Oxygen <=> Zeaxanthin + 4 Oxidized ferredoxin + 2 H2O (R09747, EC 1.14.15.24). Catalysed by beta-carotene 3-hydroxylase: KORDIASMS9_03093.
* CoA <=> Acyl-carrier protein. CoA + Apo-[acyl-carrier protein] <=> Adenosine 3',5'-bisphosphate + Acyl-carrier protein (R01625, EC 2.7.8.-). Catalysed by 4'-phosphopantetheinyl transferase: KORDIASMS9_00667, sfp (KORDIASMS9_02988), sfp (KORDIASMS9_04674).
* Acyl-carrier protein <=> Pantetheine 4'-phosphate. Acyl-carrier protein + H2O <=> Pantetheine 4'-phosphate + Apo-[acyl-carrier protein] (R01623, EC 3.1.4.14). Catalysed by acyl carrier protein phosphodiesterase: acpH (KORDIASMS9_03419).
* Hexadecanoyl-[acp] <=> Hexadecenoyl-[acyl-carrier protein]. Hexadecanoyl-[acp] + 2 Reduced ferredoxin + Oxygen + 2 H+ <=> Hexadecenoyl-[acyl-carrier protein] + 2 Oxidized ferredoxin + 2 H2O (R08161, EC 1.14.19.2). Catalysed by acyl-[acyl-carrier protein] desaturase: desA1 (KORDIASMS9_00959).
* Acetoacetyl-CoA <=> Acetoacetate. Succinyl-CoA + Acetoacetate <=> Succinate + Acetoacetyl-CoA (R00410, EC 2.8.3.5). Catalysed by 3-oxoacid CoA-transferase subunit A: scoA (KORDIASMS9_01295); 3-oxoacid CoA-transferase subunit B: scoB (KORDIASMS9_01297).
* Acetoacetyl-CoA <=> (S)-3-Hydroxybutanoyl-CoA. (S)-3-Hydroxybutanoyl-CoA + NADP+ <=> Acetoacetyl-CoA + NADPH + H+ (R01976, EC 1.1.1.157). Catalysed by 3-hydroxybutyryl-CoA dehydrogenase: paaH, mmgB.
* Propanoyl-CoA <=> 2-Methylacetoacetyl-CoA. Propanoyl-CoA + Acetyl-CoA <=> CoA + 2-Methylacetoacetyl-CoA (R00927, EC 2.3.1.16). Catalysed by acetyl-CoA acyltransferase: fadA.
* 2,5-Dichloro-4-oxohex-2-enedioate <=> 2,5-Dichloro-carboxymethylenebut-2-en-4-olide. 2,5-Dichloro-carboxymethylenebut-2-en-4-olide + H2O <=> 2,5-Dichloro-4-oxohex-2-enedioate (R06835, EC 3.1.1.45). Catalysed by carboxymethylenebutenolidase: clcD (KORDIASMS9_02214).
* L-Glutamate <=> L-Glutamine. L-Glutamine + H2O <=> L-Glutamate + Ammonia (R00256, EC 6.3.5.5). Catalysed by carbamoyl-phosphate synthase large subunit: carB; carbamoyl-phosphate synthase small subunit: carA.
* 2-Oxoglutaramate <=> 2-Oxoglutarate. 2-Oxoglutaramate + H2O <=> 2-Oxoglutarate + Ammonia (R00269, EC 3.5.1.3). Catalysed by omega-amidase: ramA (KORDIASMS9_01576).
* L-Glutamate <=> D-Glutamate (R00260, EC 5.1.1.3). Catalysed by glutamate racemase: murI (KORDIASMS9_01761).
* 2-Oxoglutarate <=> L-Glutamate. 2 L-Glutamate + NADP+ <=> L-Glutamine + 2-Oxoglutarate + NADPH + H+ (R00114, EC 1.4.1.13). Catalysed by glutamate synthase (NADPH) large chain: gltB; glutamate synthase (NADPH) small chain: gltB.
* L-Glutamate <=> (S)-1-Pyrroline-5-carboxylate. (S)-1-Pyrroline-5-carboxylate + NAD+ + 2 H2O <=> L-Glutamate + NADH + H+ (R00707, EC 1.2.1.88). Catalysed by 1-pyrroline-5-carboxylate dehydrogenase: putC.
* (4R)-4-Hydroxy-2-oxoglutarate <=> L-erythro-4-Hydroxyglutamate. L-erythro-4-Hydroxyglutamate + 2-Oxoglutarate <=> (4R)-4-Hydroxy-2-oxoglutarate + L-Glutamate (R05052, EC 2.6.1.1). Catalysed by aspartate aminotransferase: KORDIASMS9_02139, aspC.
* L-erythro-4-Hydroxyglutamate <=> L-1-Pyrroline-3-hydroxy-5-carboxylate. L-1-Pyrroline-3-hydroxy-5-carboxylate + NAD+ + 2 H2O <=> L-erythro-4-Hydroxyglutamate + NADH + H+ (R04444, EC 1.2.1.88). Catalysed by 1-pyrroline-5-carboxylate dehydrogenase: putC.
* L-erythro-4-Hydroxyglutamate <=> L-1-Pyrroline-3-hydroxy-5-carboxylate. L-1-Pyrroline-3-hydroxy-5-carboxylate + NADP+ + 2 H2O <=> L-erythro-4-Hydroxyglutamate + NADPH + H+ (R04445, EC 1.2.1.88). Catalysed by 1-pyrroline-5-carboxylate dehydrogenase: putC.
* L-erythro-4-Hydroxyglutamate <=> L-4-Hydroxyglutamate semialdehyde. L-erythro-4-Hydroxyglutamate + NADH + H+ <=> L-4-Hydroxyglutamate semialdehyde + NAD+ + H2O (R05051, EC 1.2.1.88). Catalysed by 1-pyrroline-5-carboxylate dehydrogenase: putC.
* Glycine <=> L-2-Amino-3-oxobutanoic acid. Acetyl-CoA + Glycine <=> CoA + L-2-Amino-3-oxobutanoic acid (R00371, EC 2.3.1.29). Catalysed by glycine C-acetyltransferase: kbl (KORDIASMS9_01003), KORDIASMS9_04200.
* Glycine <=> L-Threonine. L-Threonine <=> Glycine + Acetaldehyde (R00751, EC 4.1.2.48). Catalysed by threonine aldolase: ltaA (KORDIASMS9_04206).
* alpha-Aminopropiononitrile <=> Alanine. alpha-Aminopropiononitrile + 2 H2O <=> Alanine + Ammonia (R03542, EC 3.5.5.1). Catalysed by nitrilase: nitA (KORDIASMS9_00587).
* gamma-Amino-gamma-cyanobutanoate <=> Glutamate. gamma-Amino-gamma-cyanobutanoate + 2 H2O <=> Glutamate + Ammonia (R01887, EC 3.5.5.1). Catalysed by nitrilase: nitA.
* L-Aspartate <=> D-Aspartate (R00491, EC 5.1.1.13). Catalysed by aspartate racemase: KORDIASMS9_04105.
* Acetate <=> Acetyl adenylate. ATP + Acetate <=> Diphosphate + Acetyl adenylate (R00316, EC 6.2.1.1). Catalysed by acetyl-CoA synthetase: acsA.
* Acetyl adenylate <=> Acetyl-CoA. Acetyl adenylate + CoA <=> AMP + Acetyl-CoA (R00236, EC 6.2.1.1). Catalysed by acetyl-CoA synthetase: acsA.
* Acetaldehyde <=> Acetate. Acetaldehyde + NAD+ + H2O <=> Acetate + NADH + H+ (R00710, EC 1.2.1.3). Catalysed by aldehyde dehydrogenase (NAD+): alkH.
* alpha-D-Ribose 1,2-cyclic phosphate 5-phosphate <=> D-Ribose 1,5-bisphosphate. alpha-D-Ribose 1,2-cyclic phosphate 5-phosphate + H2O <=> D-Ribose 1,5-bisphosphate (R10205, EC 3.1.4.55). Catalysed by phosphoribosyl 1,2-cyclic phosphate phosphodiesterase: phnP (KORDIASMS9_03957).
* Pyruvate <=> Acetyl-CoA. Pyruvate + CoA + NAD+ <=> Acetyl-CoA + CO2 + NADH + H+ (R00209, EC 1.2.1.104). Catalysed by pyruvate dehydrogenase E1 component subunit alpha: acoA (KORDIASMS9_00171); pyruvate dehydrogenase E1 component subunit beta: pdhB (KORDIASMS9_01937); dihydrolipoyl dehydrogenase: KORDIASMS9_03088, lpdC; pyruvate dehydrogenase E2 component (dihydrolipoyllysine-residue acetyltransferase): pdhC (KORDIASMS9_00170).
* Pyruvate <=> (R)-Lactate. (R)-Lactate + NAD+ <=> Pyruvate + NADH + H+ (R00704, EC 1.1.1.28). Catalysed by D-lactate dehydrogenase: ldhA (KORDIASMS9_00239).
* Pyruvate <=> L-Cysteine. L-Cysteine + H2O <=> Hydrogen sulfide + Pyruvate + Ammonia (R00782, EC 4.4.1.1, 4.4.1.13). Catalysed by cystathionine gamma-lyase: metC; cysteine-S-conjugate beta-lyase: mccB.
* L-Cystine <=> Thiocysteine. L-Cystine + H2O <=> Pyruvate + Ammonia + Thiocysteine (R02408, EC 4.4.1.1, 4.4.1.13). Catalysed by cystathionine gamma-lyase: metC; cysteine-S-conjugate beta-lyase: mccB.
* L-Cysteate <=> 3-Sulfopyruvate. L-Cysteate + 2-Oxoglutarate <=> 3-Sulfopyruvate + L-Glutamate (R02433, EC 2.6.1.1). Catalysed by aspartate aminotransferase: KORDIASMS9_02139, aspC.
* D-Alanine <=> D-Alanyl-D-alanine. ATP + 2 D-Alanine <=> ADP + Orthophosphate + D-Alanyl-D-alanine (R01150, EC 6.3.2.4). Catalysed by D-alanine-D-alanine ligase: ddl (KORDIASMS9_02311).
* Pyruvate <=> Mercaptopyruvate. Mercaptopyruvate + Thioredoxin <=> Hydrogen sulfide + Pyruvate + Thioredoxin disulfide (R03105, EC 2.8.1.2). Catalysed by thiosulfate/3-mercaptopyruvate sulfurtransferase: sseA (KORDIASMS9_03438).
* 3-Sulfinylpyruvate <=> 3-Sulfino-L-alanine. 3-Sulfino-L-alanine + 2-Oxoglutarate <=> 3-Sulfinylpyruvate + L-Glutamate (R02619, EC 2.6.1.1). Catalysed by aspartate aminotransferase: KORDIASMS9_02139, aspC.
* L-Cysteine + [Enzyme]-cysteine <=> [Enzyme]-S-sulfanylcysteine. [Enzyme]-cysteine + L-Cysteine <=> [Enzyme]-S-sulfanylcysteine + L-Alanine (R07460, EC 2.8.1.7). Catalysed by cysteine desulfurase: iscS (KORDIASMS9_04361).
* Mercaptopyruvate <=> L-Cysteine. L-Cysteine + 2-Oxoglutarate <=> Mercaptopyruvate + Glutamate (R00896, EC 2.6.1.1). Catalysed by aspartate aminotransferase: KORDIASMS9_02139, aspC.
* Phosphoenolpyruvate <=> Pyruvate. Nucleoside triphosphate + Pyruvate <=> NDP + Phosphoenolpyruvate (R02320, EC 2.7.1.40). Catalysed by pyruvate kinase: pyk.
* 2-Oxoglutarate <=> Succinyl-CoA. 2-Oxoglutarate + CoA + NAD+ <=> Succinyl-CoA + CO2 + NADH + H+ (R08549, EC 1.2.1.105). Catalysed by 2-oxoglutarate dehydrogenase E1 component: sucA; dihydrolipoyl dehydrogenase: KORDIASMS9_03088, lpdC; 2-oxoglutarate dehydrogenase E2 component (dihydrolipoamide succinyltransferase): sucB, pdhC, aceF.
* 2-Methylpropanoyl-CoA <=> 2-Methylprop-2-enoyl-CoA. 2-Methylpropanoyl-CoA + Acceptor <=> 2-Methylprop-2-enoyl-CoA + Reduced acceptor (R02661, EC 1.3.8.7). Catalysed by acyl-CoA dehydrogenase: mmgC.
* (S)-Methylmalonate semialdehyde <=> Methylmalonate. (S)-Methylmalonate semialdehyde + NAD+ + H2O <=> Methylmalonate + NADH + H+ (R03869, EC 1.2.1.3). Catalysed by aldehyde dehydrogenase (NAD+): alkH.
* D-Phenylalanine <=> Phenylpyruvate. D-Phenylalanine + H2O + Quinone <=> Phenylpyruvate + Ammonia + Hydroquinone (R01374, EC 1.4.5.1). Catalysed by D-amino-acid dehydrogenase: dadA (KORDIASMS9_03301).
* Phenylpyruvate <=> 2-Hydroxyphenylacetate. Phenylpyruvate + Oxygen <=> 2-Hydroxyphenylacetate + CO2 (R01372, EC 1.13.11.27). Catalysed by 4-hydroxyphenylpyruvate dioxygenase: hpd.
* 2-Phenylacetamide <=> Phenylacetic acid. 2-Phenylacetamide + H2O <=> Phenylacetic acid + Ammonia (R02540, EC 3.5.1.4). Catalysed by amidase: amiD (KORDIASMS9_02449).
* L-Phenylalanine <=> 2-Phenylacetamide. L-Phenylalanine + Oxygen <=> 2-Phenylacetamide + CO2 (R00698, EC 1.11.1.21). Catalysed by catalase-peroxidase: katG (KORDIASMS9_03078).
* L-Phenylalanine <=> L-Tyrosine. Tetrahydrobiopterin + L-Phenylalanine + Oxygen <=> Dihydrobiopterin + L-Tyrosine + H2O (R01795, EC 1.14.16.1). Catalysed by phenylalanine-4-hydroxylase: phhA (KORDIASMS9_00285).
* L-Tyrosine + 3,4-Dihydroxy-L-phenylalanine <=> Dopaquinone. 3,4-Dihydroxy-L-phenylalanine + L-Tyrosine + Oxygen <=> Dopaquinone + 3,4-Dihydroxy-L-phenylalanine + H2O (R02078, EC 1.14.18.1). Catalysed by tyrosinase: melC2.
* Mandelonitrile <=> Prunasin. Prunasin + H2O <=> Mandelonitrile + D-Glucose (R02558, EC 3.2.1.21). Catalysed by beta-glucosidase: KORDIASMS9_04694, KORDIASMS9_04700.
* Prunasin <=> Amygdalin. Prunasin + D-Glucose <=> Amygdalin + H2O (R02985, EC 3.2.1.21). Catalysed by beta-glucosidase: KORDIASMS9_04694, KORDIASMS9_04700.
* Quercetin <=> Isoquercitrin. Isoquercitrin + H2O <=> Quercetin + beta-D-Glucose (R13065, EC 3.2.1.21). Catalysed by beta-glucosidase: KORDIASMS9_04694, KORDIASMS9_04700.
* 4-Coumaryl alcohol <=> p-Hydroxyphenyl lignin (R04007, EC 1.11.1.21). Catalysed by catalase-peroxidase: katG.
* Coniferyl alcohol <=> Guaiacyl lignin (R02596, EC 1.11.1.21). Catalysed by catalase-peroxidase: katG.
* Sinapyl alcohol <=> Syringyl lignin (R03919, EC 1.11.1.21). Catalysed by catalase-peroxidase: katG.
* Itaconate <=> Itaconyl-CoA. ATP + Itaconate + CoA <=> ADP + Orthophosphate + Itaconyl-CoA (R02404, EC 6.2.1.5). Catalysed by succinyl-CoA synthetase alpha subunit: sucD; succinyl-CoA synthetase beta subunit: sucC.
* 2-Aminomuconate <=> gamma-Oxalocrotonate. 2-Aminomuconate + H2O <=> gamma-Oxalocrotonate + Ammonia (R03887, EC 3.5.99.5). Catalysed by 2-aminomuconate deaminase: amnD (KORDIASMS9_02220).
* GTP <=> Guanosine 3'-diphosphate 5'-triphosphate. ATP + GTP <=> AMP + Guanosine 3'-diphosphate 5'-triphosphate (R00429, EC 2.7.6.5). Catalysed by GTP diphosphokinase / guanosine-3',5'-bis(diphosphate) 3'-diphosphatase: relA (KORDIASMS9_02595).
* Guanosine 3'-diphosphate 5'-triphosphate <=> Guanosine 3',5'-bis(diphosphate). Guanosine 3'-diphosphate 5'-triphosphate + H2O <=> Guanosine 3',5'-bis(diphosphate) + Orthophosphate (R03409, EC 3.6.1.11, 3.6.1.40). Catalysed by exopolyphosphatase / guanosine-5'-triphosphate,3'-diphosphate pyrophosphatase: ppx (KORDIASMS9_04271).
* Guanosine 3',5'-bis(diphosphate) <=> GDP. Guanosine 3',5'-bis(diphosphate) + H2O <=> GDP + Diphosphate (R00336, EC 3.1.7.2). Catalysed by GTP diphosphokinase / guanosine-3',5'-bis(diphosphate) 3'-diphosphatase: relA.
* GDP <=> GTP. GTP + Pyruvate <=> GDP + Phosphoenolpyruvate (R00430, EC 2.7.1.40). Catalysed by pyruvate kinase: pyk.
* GTP <=> 3',5'-Cyclic GMP. GTP <=> 3',5'-Cyclic GMP + Diphosphate (R00434, EC 4.6.1.1). Catalysed by adenylate cyclase: KORDIASMS9_00986, cya (KORDIASMS9_01231), cyaA (KORDIASMS9_01234), KORDIASMS9_02192, cyaA (KORDIASMS9_03270), KORDIASMS9_03508.
* Xanthosine 5'-phosphate <=> Xanthosine. Xanthosine 5'-phosphate + H2O <=> Xanthosine + Orthophosphate (R02719, EC 3.1.3.5). Catalysed by 5'-nucleotidase: yfkN, KORDIASMS9_03254; 5'/3'-nucleotidase: surE.
* Xanthosine <=> Xanthine. Xanthosine + Orthophosphate <=> Xanthine + alpha-D-Ribose 1-phosphate (R02297, EC 2.4.2.1). Catalysed by purine-nucleoside phosphorylase: punA; purine-nucleoside phosphorylase: deoD.
